One subsystem of Path2Models BMID000000141891, a genome-scale metabolic model of Rhizobium leguminosarum bv. trifolii (strain WSM1325): 3 reactions and 8 genes.
The model assigns no subsystems; reactions are grouped by the KEGG pathway of their KEGG reaction, so a group may be only a fragment of its pathway. Arrows are two-way because the pipeline did not curate directions.

- H2O + dopamine + dioxygen <=> 3,4-dihydroxyphenylacetaldehyde + NH4(+) + hydrogen peroxide in the intracellular. 4-(2-Aminoethyl)-1,2-benzenediol:oxygen oxidoreductase(deaminating)(flavin-containing) (EC 1.4.3.21, 1.4.3.4, 1.4.3.6, 1.4.9.2), encoded by Rleg_5306 or Rleg_6595. KEGG R04300.
- H(+) + H2O + dioxygen + L-tyrosine zwitterion <=> H(+) + NH4(+) + 3-(4-hydroxyphenyl)pyruvate + hydrogen peroxide in the intracellular. L-Tyrosine:oxygen oxidoreductase (deaminating) (EC 1.4.3.2), encoded by Rleg_1120 or Rleg_2997 or Rleg_3873 or Rleg_4005 or Rleg_4158 or Rleg_6368. KEGG R00729.
- 2-oxoglutarate + L-tyrosine zwitterion <=> 3-(4-hydroxyphenyl)pyruvate + L-glutamate in the intracellular. L-tyrosine:2-oxoglutarate aminotransferase (EC 2.6.1.1, 2.6.1.5, 2.6.1.57, 2.6.1.9), encoded by Rleg_2997 or Rleg_6368 or Rleg_1120 or Rleg_3873 or Rleg_4158 or Rleg_4005. KEGG R00734.

Genes: Rleg_5306, Rleg_6595, Rleg_2997, Rleg_6368, Rleg_1120, Rleg_3873, Rleg_4158, Rleg_4005

Subsystem: Isoquinoline alkaloid biosynthesis